One subsystem of BPE_RA12 (Devlin-Moyer/macaw), a genome-scale metabolic model of an organism or community that the file does not name: 4 reactions and 5 genes.

reaction | equation | compartment | EC | gene rule | PMID
1D-myo-inositol 3-phosphate phosphohydrolase | H2O + 1D-myo-Inositol 3-phosphate ⇌ Orthophosphate + myo-Inositol | system | 3.1.3.25 | BP1902 or BP2813 | -
dTDP-beta-L-rhamnose:NADP+ 4-oxidoreductase; | NADP+ + dTDP-L-rhamnose ⇌ NADPH + H+ + dTDP-4-dehydro-beta-L-rhamnose | system | 1.1.1.133 | BP0108 | -
dTDP-4-dehydro-6-deoxy-alpha-D-glucose 3,5-epimerase; | dTDP-4-oxo-6-deoxy-D-glucose ⇌ dTDP-4-dehydro-beta-L-rhamnose | system | 5.1.3.13 | BP0107 | -
dTDPglucose 4,6-hydro-lyase | dTDP-glucose ⇌ H2O + dTDP-4-oxo-6-deoxy-D-glucose | system | 4.2.1.46 | BP0109 | -

Subsystem: Streptomycin biosynthesis